# Quorum sensing - Burkholderia pseudomallei NCTC 13179
KEGG pathway bpk02024
Organism: Burkholderia pseudomallei NCTC 13179 (Prokaryotes > Bacteria > Betaproteobacteria > Burkholderia)
Derived from the reference map by orthology, which does not show that the pathway is active here.
Class: Cellular Processes > Cellular community - prokaryotes

Quorum sensing (QS) is a regulatory system that allows bacteria to share information about cell density and adjust gene expression accordingly. All QS bacteria produce and release chemical signal molecules called autoinducers (AIs) that increase in concentration as a function of cell density. The most commonly studied AIs belong to one of the following three categories: acylated homoserine lactones, also referred to as AI-1, used by Gram-negative bacteria; peptide signals, used by Gram-positive bacteria; and AI-2, used by both Gram-negative and Gram-positive bacteria. QS can be divided into at least 4 steps: production of AIs by the bacterial cell; release of AIs, either actively or passively, into the surrounding environment; recognition of AIs by specific receptors; and leading to changes in gene regulation once they exceed a threshold concentration. The processes controlled by QS include virulence, competence, conjugation, antibiotic production, motility, sporulation, and biofilm formation.

## Interactions and regulation (reference wiring, genes placed by orthology)
- BBK_3553 [rhlI]/BBK_5930 [rhlI] is linked to BBK_3551 [solR] via N-Octanoyl-L-homoserine lactone.
- BBK_3551 [solR] induces expression of BBK_3553 [rhlI]/BBK_5930 [rhlI], BBK_4222 [cciI] and BBK_4221 [cciR].
- BBK_3551 [solR] acts indirectly on BBK_4169 [zmpA], BBK_3927 [zmpB] and BBK_1114 [aidA].
- BBK_4222 [cciI] is linked to BBK_4221 [cciR] via N-Hexanoyl-L-homoserine lactone.
- BBK_4221 [cciR] represses expression of BBK_3553 [rhlI]/BBK_5930 [rhlI], BBK_4222 [cciI] and BBK_4221 [cciR].
- BBK_4221 [cciR] acts indirectly on BBK_4169 [zmpA], BBK_3927 [zmpB] and BBK_1114 [aidA].
- BBK_622 [crp] induces expression of BBK_681 [zur]/BBK_4198 [zur].
- BBK_3551 [solR] induces expression of BBK_259 [qsmR].
- BBK_259 [qsmR] induces expression of flhC and BBK_2164 [flhD]/BBK_1553 [flhD].

## Genes
- hfq (BBK_3015): hfq: RNA chaperone Hfq [K03666]
- hfq (BBK_3383): hfq: RNA chaperone Hfq [K03666]
- trpE (BBK_1862): anthranilate synthase component I [K01657; EC 4.1.3.27]
- BBK_1861: glutamine amidotransferase of anthranilate synthase/aminodeoxychorismate synthase family protein [K01658; EC 4.1.3.27]
- BBK_5690: metallo-beta-lactamase superfamily protein [K20257; EC 3.1.2.32]
- BBK_3553: autoinducer synthetase family protein [K13061; EC 2.3.1.184]
- BBK_5930: autoinducer synthetase family protein [K13061; EC 2.3.1.184]
- BBK_5742: alpha/beta hydrolase family protein [K18100; EC 2.4.1.-]
- BBK_3956: alpha/beta hydrolase family protein [K18100; EC 2.4.1.-]
- BBK_5743: glycosyltransferase family 28 N-terminal domain protein [K18101; EC 2.4.1.-]
- BBK_3955: glycosyltransferase family 28 N-terminal domain protein [K18101; EC 2.4.1.-]
- BBK_3952: glycosyltransferase like 2 family protein [K12990; EC 2.4.1.-]
- BBK_5745: rhamnosyltran: rhamnosyltransferase family protein [K12990; EC 2.4.1.-]
- BBK_2250: rhamnosyltran: rhamnosyltransferase family protein [K12990; EC 2.4.1.-]
- BBK_3910: peptidase M23 family protein [K08642; EC 3.4.24.-]
- BBK_2091: aroFGH: 3-deoxy-7-phosphoheptulonate synthase [K01626; EC 2.5.1.54]
- BBK_5807: aroFGH: 3-deoxy-7-phosphoheptulonate synthase [K01626; EC 2.5.1.54]
- BBK_2164: flagellar transcriptional activator family protein [K02403]
- BBK_1553: flagellar transcriptional activator family protein [K02403]
- flhC (BBK_1554): flagellar transcriptional regulator FlhC [K02402]
- kdpE (BBK_359): KDP operon transcriptional regulatory protein kdpE [K07667]
- BBK_3148: bacterial extracellular solute-binding family protein [K02055]
- BBK_1324: bacterial extracellular solute-binding family protein [K02055]
- BBK_4458: bacterial extracellular solute-binding family protein [K02055]
- BBK_5449: bacterial extracellular solute-binding family protein [K02055]
- BBK_223: bacterial extracellular solute-binding family protein [K02055]
- BBK_3150: binding--dependent transport system inner membrane component family protein [K02053]
- BBK_226: binding--dependent transport system inner membrane component family protein [K02053]
- BBK_4456: binding--dependent transport system inner membrane component family protein [K02053]
- BBK_5447: binding--dependent transport system inner membrane component family protein [K02053]
- BBK_5450: binding--dependent transport system inner membrane component family protein [K02053]
- BBK_224: binding--dependent transport system inner membrane component family protein [K02053]
- BBK_3149: binding--dependent transport system inner membrane component family protein [K02054]
- BBK_4457: binding--dependent transport system inner membrane component family protein [K02054]
- BBK_3151: ABC transporter family protein [K02052]
- BBK_227: ABC transporter family protein [K02052]
- BBK_4459: ABC transporter family protein [K02052]
- BBK_5448: ABC transporter family protein [K02052]
- BBK_1476: receptor ligand binding region family protein [K01999]
- braC (BBK_3916): leucine-, isoleucine-, valine-, threonine-, and alanine-binding protein [K01999]
- BBK_1382: periplasmic binding domain protein [K01999]
- BBK_3641: receptor ligand binding region family protein [K01999]
- BBK_1581: receptor ligand binding region family protein [K01999]
- BBK_2552: receptor ligand binding region family protein [K01999]
- BBK_329: periplasmic binding domain protein [K01999]
- BBK_1448: branched-chain amino acid ABC transporter, periplasmic branched-chain amino acid-binding protein [K01999]
- BBK_1452: periplasmic binding domain protein [K01999]
- BBK_3727: receptor ligand binding region family protein [K01999]
- BBK_3237: receptor ligand binding region family protein [K01999]
- BBK_3915: branched-chain amino acid transport system / permease component family protein [K01997]
- BBK_1383: branched-chain amino acid transport system / permease component family protein [K01997]
- BBK_46: branched-chain amino acid transport system / permease component family protein [K01997]
- BBK_582: branched-chain amino acid transport system / permease component family protein [K01997]
- BBK_1449: branched-chain amino acid transport system / permease component family protein [K01997]
- BBK_1453: branched-chain amino acid transport system / permease component family protein [K01997]
- BBK_45: branched-chain amino acid transport system / permease component family protein [K01995, K01998]
- BBK_1454: branched-chain amino acid transport system / permease component family protein [K01995, K01998]
- BBK_3914: branched-chain amino acid transport system / permease component family protein [K01998]
- BBK_581: branched-chain amino acid transport system / permease component family protein [K01998]
- BBK_1384: branched-chain amino acid transport system / permease component family protein [K01998]
- BBK_1450: branched-chain amino acid transport system / permease component family protein [K01998]
- BBK_3913: ABC transporter family protein [K01995]
- BBK_1385: ABC transporter family protein [K01995]
- BBK_580: ABC transporter family protein [K01995]
- BBK_1446: ABC transporter family protein [K01995]
- livF (BBK_3912): high-affinity branched-chain amino acid transport ATP-binding protein LivF [K01996]
- BBK_44: ABC transporter family protein [K01996]
- BBK_579: ABC transporter family protein [K01996]
- BBK_1386: ABC transporter family protein [K01996]
- BBK_1447: ABC transporter family protein [K01996]
- BBK_1455: ABC transporter family protein [K01996]
- BBK_3551: sigma-70, region 4 family protein [K19666]
- BBK_4222: autoinducer synthetase family protein [K20250; EC 2.3.1.184]
- BBK_4221: bacterial regulatory s, luxR family protein [K19731]
- BBK_4169: thermolysin metallopeptidase, catalytic domain protein [K20273]
- BBK_3927: peptidase propeptide and YPEB domain protein [K20274]
- BBK_1114: inclusion body family protein [K20275]
- fadD (BBK_3380): long-chain-fatty-acid--CoA ligase [K01897; EC 6.2.1.3]
- BBK_1881: AMP-binding enzyme family protein [K01897; EC 6.2.1.3]
- BBK_642: AMP-binding enzyme family protein [K01897; EC 6.2.1.3]
- BBK_4787: AMP-binding enzyme family protein [K01897; EC 6.2.1.3]
- BBK_622: cyclic nucleotide-binding domain protein [K10914]
- BBK_681: ferric uptake regulator family protein [K09823]
- BBK_4198: ferric uptake regulator family protein [K09823]
- BBK_259: bacterial transcriptional regulator family protein [K20329]
- ribA (BBK_3554): ribA: GTP cyclohydrolase II [K01497; EC 3.5.4.25]
- BBK_5989: GTP cyclohydrolase II family protein [K01497; EC 3.5.4.25]
- BBK_5988: WD domain, G-beta repeat family protein [K20332]
- BBK_5986: formylglycine-generating sulfatase enzyme family protein [K20333]
- ribD (BBK_2328): riboflavin biosynthesis protein RibD [K11752; EC 3.5.4.26, 1.1.1.193]
- ribD (BBK_5985): riboflavin biosynthesis protein RibD [K11752; EC 3.5.4.26, 1.1.1.193]
- BBK_5992: efflux transporter, RND family, MFP subunit [K18306]
- BBK_5991: acrB/AcrD/AcrF family protein [K18307]
- BBK_3292: efflux transporter, outer membrane factor (OMF) lipo, NodT family protein [K18139]
- oprM (BBK_5990): outer membrane protein oprM [K18139]
- oprM (BBK_691): outer membrane protein oprM [K18139]
- BBK_4676: efflux transporter, outer membrane factor (OMF) lipo, NodT family protein [K18139]
- oppA (BBK_4911): periplasmic oligopeptide-binding protein [K15580]
- oppB (BBK_4910): oligopeptide transport system permease protein oppB [K15581]
- oppC (BBK_4909): oligopeptide transport system permease protein oppC [K15582]
- BBK_4908: oligopeptide/dipeptide ABC transporter, ATP-binding, C-terminal domain protein [K15583]
- BBK_4907: oligopeptide/dipeptide ABC transporter, ATP-binding, C-terminal domain protein [K10823]
- BBK_3471: bacterial extracellular solute-binding s, 5 Middle family protein [K02035]
- BBK_3482: bacterial extracellular solute-binding s, 5 Middle family protein [K02035]
- BBK_3483: binding--dependent transport system inner membrane component family protein [K02033]
- BBK_3484: binding--dependent transport system inner membrane component family protein [K02034]
- BBK_3485: ABC transporter family protein [K02031]
- BBK_3486: ABC transporter family protein [K02032]
- yidC (BBK_1343): membrane protein insertase, YidC/Oxa1 family, N-terminal protein [K03217]
- BBK_4736: subtilase family protein [K14645; EC 3.4.21.-]
- BBK_3460: subtilase family protein [K14645; EC 3.4.21.-]
- secE (BBK_1647): preprotein translocase, SecE subunit [K03073]
- secG (BBK_324): secG: preprotein translocase, SecG subunit [K03075]
- secY (BBK_1681): preprotein translocase, SecY subunit [K03076]
- yajC (BBK_2056): yajC: preprotein translocase, YajC subunit [K03210]
- secA (BBK_1903): secA: preprotein translocase, SecA subunit [K03070; EC 7.4.2.8]
- ftsY (BBK_946): ftsY: signal recognition particle-docking protein FtsY [K03110]
- secB (BBK_1017): secB: protein-export chaperone SecB [K03071]
- ffh (BBK_1925): ffh: signal recognition particle protein [K03106; EC 3.6.5.4]
- BBK_2553: phospholipase C, phosphocholine-specific [K01114; EC 3.1.4.3]
- BBK_3373: phosphoesterase family protein [K01114; EC 3.1.4.3]
- BBK_5201: phospholipase C, phosphocholine-specific [K01114; EC 3.1.4.3]
- BBK_1125: phospholipase C, phosphocholine-specific [K01114; EC 3.1.4.3]
- BBK_5785: phosphoesterase family protein [K01114; EC 3.1.4.3]

## Compounds on the reference map, across all species
Oxygen; Orthophosphate; Sulfate; Succinate semialdehyde; 4-Aminobutanoate; L-Noradrenaline; L-Adrenaline; L-Fucose; N-Butyryl-L-homoserine lactone; N-(3-Oxooctanoyl)homoserine lactone; N-Heptanoylhomoserine lactone; N-(3-Hydroxy-7-cis-tetradecenoyl)homoserine lactone; 2-Heptyl-3-hydroxy-quinolone; AI-2; 3',5'-Cyclic diGMP; CAI-1; N-Acyl-L-homoserine lactone; cis-11-Methyl-2-dodecenoic acid; 2-Heptyl-4(1H)-quinolone; N-(4-Coumaroyl)-L-homoserine lactone; (4S)-4-Hydroxy-5-phosphooxypentane-2,3-dione; N-(3-Hydroxybutanoyl)-L-homoserine lactone; N-Hexanoyl-L-homoserine lactone; N-(3-Oxohexanoyl)-L-homoserine lactone; N-Octanoyl-L-homoserine lactone; N-3-Hydroxyoctanoyl-L-homoserine lactone; N-3-Oxo-dodecanoyl-L-homoserine lactone; cis-2-Dodecenoic acid; AIP-1; CSP; CSP; Blp; SHP2; SHP3; cCF10; iCF10; cAD1; iAD1; ComX pheromone; PhrA pentapeptide; PhrC pentapeptide; PhrE pentapeptide; PhrF pentapeptide; PhrG pentapeptide; PhrH pentapeptide; PhrK pentapeptide; NprX peptide; PapR peptide; AIP-2; AIP-3; AIP-4; AgrD peptide; AgrD1 peptide; GBAP; R-THMF

## Related pathways
- Phenazine biosynthesis; Flagellar assembly
